A KEGG organism pathway
Organism: Dichelobacter nodosus (Prokaryotes > Bacteria > other Gammaproteobacteria > Dichelobacter)
Projected from a reference pathway through KEGG orthologs, so not all of it need apply to this organism.

Reaction sequence 1
1) beta-D-Glucose 6-phosphate <=> D-Glucono-1,5-lactone 6-phosphate. beta-D-Glucose 6-phosphate + NADP+ <=> D-Glucono-1,5-lactone 6-phosphate + NADPH + H+ (R02736, EC 1.1.1.363, 1.1.1.49). Catalysed by glucose-6-phosphate 1-dehydrogenase: zwf (DNO_1223). Alternatively: beta-D-Glucose 6-phosphate + NAD+ <=> D-Glucono-1,5-lactone 6-phosphate + NADH + H+ (R10907, EC 1.1.1.363). Catalysed by glucose-6-phosphate 1-dehydrogenase: zwf.
2) D-Glucono-1,5-lactone 6-phosphate <=> 6-Phospho-D-gluconate. D-Glucono-1,5-lactone 6-phosphate + H2O <=> 6-Phospho-D-gluconate (R02035, EC 3.1.1.31). Catalysed by 6-phosphogluconolactonase: pgl (DNO_1222).
3) 6-Phospho-D-gluconate <=> D-Ribulose 5-phosphate. 6-Phospho-D-gluconate + NADP+ <=> D-Ribulose 5-phosphate + CO2 + NADPH + H+ (R01528, EC 1.1.1.44). Catalysed by 6-phosphogluconate dehydrogenase: gnd (DNO_1236). Alternatively: 6-Phospho-D-gluconate + NAD+ <=> D-Ribulose 5-phosphate + CO2 + NADH + H+ (R10221, EC 1.1.1.343). Catalysed by 6-phosphogluconate dehydrogenase: gnd.

Reaction sequence 2
1) Acetyl-CoA <=> Acetyl phosphate. Acetyl-CoA + Orthophosphate <=> CoA + Acetyl phosphate (R00230, EC 2.3.1.8). Catalysed by phosphate acetyltransferase: pta (DNO_0448).
2) Acetyl phosphate <=> Acetate. ATP + Acetate <=> ADP + Acetyl phosphate (R00315, EC 2.7.2.1). Catalysed by acetate kinase: ackA (DNO_0447).

Reaction sequence 3 (genes listed for only part of it)
1) beta-D-Glucose 6-phosphate <=> D-Glucono-1,5-lactone 6-phosphate. Reaction R02736 (zwf), as in step 1 of reaction sequence 1. Alternatively: Reaction R10907 (zwf), as in step 1 of reaction sequence 1.
2) D-Glucono-1,5-lactone 6-phosphate <=> 6-Phospho-D-gluconate. Reaction R02035 (pgl), as in step 2 of reaction sequence 1.
3) 6-Phospho-D-gluconate <=> D-Ribulose 5-phosphate. Reaction R01528 (gnd), as in step 3 of reaction sequence 1. Alternatively: Reaction R10221 (gnd), as in step 3 of reaction sequence 1.
4) D-Ribulose 5-phosphate <=> D-Xylulose 5-phosphate (R01529, EC 5.1.3.1). Catalysed by ribulose-phosphate 3-epimerase: rpe (DNO_0540).
5) From the product of step 3: D-Ribulose 5-phosphate <=> D-Ribose 5-phosphate. D-Ribose 5-phosphate <=> D-Ribulose 5-phosphate (R01056, EC 5.3.1.6). Catalysed by ribose 5-phosphate isomerase A: rpiA (DNO_0522).
6) D-Ribose 5-phosphate + D-Xylulose 5-phosphate <=> Sedoheptulose 7-phosphate + D-Glyceraldehyde 3-phosphate. Sedoheptulose 7-phosphate + D-Glyceraldehyde 3-phosphate <=> D-Ribose 5-phosphate + D-Xylulose 5-phosphate (R01641, EC 2.2.1.1). Catalysed by transketolase: tkt (DNO_1035).
7) Sedoheptulose 7-phosphate + D-Glyceraldehyde 3-phosphate <=> D-Erythrose 4-phosphate + D-Fructose 6-phosphate. Reaction R08575. No gene is listed for this step.
8) D-Erythrose 4-phosphate + D-Xylulose 5-phosphate <=> D-Fructose 6-phosphate + D-Glyceraldehyde 3-phosphate. D-Fructose 6-phosphate + D-Glyceraldehyde 3-phosphate <=> D-Erythrose 4-phosphate + D-Xylulose 5-phosphate (R01067, EC 2.2.1.1). Catalysed by transketolase: tkt.
9) D-Fructose 6-phosphate <=> alpha-D-Glucose 6-phosphate. alpha-D-Glucose 6-phosphate <=> D-Fructose 6-phosphate (R13199, EC 5.3.1.9). Catalysed by glucose-6-phosphate isomerase: pgi (DNO_0163).
10) alpha-D-Glucose 6-phosphate <=> beta-D-Glucose 6-phosphate (R02739, EC 5.3.1.9). Catalysed by glucose-6-phosphate isomerase: pgi.

Reaction sequence 4 (genes listed for only part of it)
1) CO2 + D-Ribulose 1,5-bisphosphate <=> 3-Phospho-D-glycerate. Reaction R00024. No gene is listed for this step.
2) 3-Phospho-D-glycerate <=> 3-Phospho-D-glyceroyl phosphate. ATP + 3-Phospho-D-glycerate <=> ADP + 3-Phospho-D-glyceroyl phosphate (R01512, EC 2.7.2.3). Catalysed by phosphoglycerate kinase: pgk (DNO_1036).
3) 3-Phospho-D-glyceroyl phosphate <=> D-Glyceraldehyde 3-phosphate. D-Glyceraldehyde 3-phosphate + Orthophosphate + NAD+ <=> 3-Phospho-D-glyceroyl phosphate + NADH + H+ (R01061, EC 1.2.1.12). Catalysed by glyceraldehyde 3-phosphate dehydrogenase (phosphorylating): gap (DNO_0092).
4) D-Glyceraldehyde 3-phosphate <=> Glycerone phosphate (R01015, EC 5.3.1.1). Catalysed by triosephosphate isomerase (TIM): tpiA (DNO_0814).
5) D-Glyceraldehyde 3-phosphate + Glycerone phosphate <=> D-Fructose 1,6-bisphosphate. D-Fructose 1,6-bisphosphate <=> Glycerone phosphate + D-Glyceraldehyde 3-phosphate (R01068, EC 4.1.2.13). Catalysed by fructose-bisphosphate aldolase, class II: fba (DNO_0166).
6) D-Fructose 1,6-bisphosphate <=> D-Fructose 6-phosphate. D-Fructose 1,6-bisphosphate + H2O <=> D-Fructose 6-phosphate + Orthophosphate (R00762, EC 3.1.3.11). Catalysed by fructose-1,6-bisphosphatase I: fbp (DNO_0468).
7) D-Fructose 6-phosphate + D-Glyceraldehyde 3-phosphate <=> D-Erythrose 4-phosphate + D-Xylulose 5-phosphate. Reaction R01067 (tkt), as in step 8 of reaction sequence 3.
8) D-Erythrose 4-phosphate + Glycerone phosphate <=> Sedoheptulose 1,7-bisphosphate. Sedoheptulose 1,7-bisphosphate <=> Glycerone phosphate + D-Erythrose 4-phosphate (R01829, EC 4.1.2.13). Catalysed by fructose-bisphosphate aldolase, class II: fba.
9) From the product of step 7: D-Erythrose 4-phosphate + D-Fructose 6-phosphate <=> Sedoheptulose 7-phosphate + D-Glyceraldehyde 3-phosphate. Reaction R08575. No gene is listed for this step.
10) From the product of step 8: Sedoheptulose 1,7-bisphosphate <=> Sedoheptulose 7-phosphate. Reaction R01845. No gene is listed for this step.
11) Sedoheptulose 7-phosphate + D-Glyceraldehyde 3-phosphate <=> D-Ribose 5-phosphate + D-Xylulose 5-phosphate. Reaction R01641 (tkt), as in step 6 of reaction sequence 3.
12) D-Ribose 5-phosphate <=> D-Ribulose 5-phosphate. Reaction R01056 (rpiA), as in step 5 of reaction sequence 3.
13) From the product of step 11: D-Xylulose 5-phosphate <=> D-Ribulose 5-phosphate. Reaction R01529 (rpe), as in step 4 of reaction sequence 3.
14) D-Ribulose 5-phosphate <=> D-Ribulose 1,5-bisphosphate. Reaction R01523. No gene is listed for this step.

Further reactions
  Acetyl-CoA <=> Malonyl-CoA. ATP + Acetyl-CoA + HCO3- <=> ADP + Orthophosphate + Malonyl-CoA (R00742, EC 6.4.1.2). Catalysed by acetyl-CoA carboxylase, biotin carboxylase subunit: accC (DNO_0421); acetyl-CoA carboxylase carboxyl transferase subunit alpha: accA (DNO_1091); acetyl-CoA carboxylase carboxyl transferase subunit beta: accD (DNO_0405); acetyl-CoA carboxylase biotin carboxyl carrier protein: accB (DNO_0420).
  Propenoyl-CoA <=> Propanoyl-CoA. Propanoyl-CoA + NADP+ <=> Propenoyl-CoA + NADPH + H+ (R00919, EC 1.3.1.-). Catalysed by acrylyl-CoA reductase (NADPH): DNO_0367.
  Succinate <=> Fumarate. Quinone + Succinate <=> Hydroquinone + Fumarate (R02164, EC 1.3.5.1). Catalysed by succinate dehydrogenase flavoprotein subunit: frdA (DNO_1026); succinate dehydrogenase iron-sulfur subunit: frdB (DNO_1027); succinate dehydrogenase subunit C: frdC (DNO_1028); succinate dehydrogenase subunit D: DNO_1029.
  Fumarate <=> (S)-Malate. (S)-Malate <=> Fumarate + H2O (R01082, EC 4.2.1.2). Catalysed by fumarate hydratase, class II: fumC (DNO_0506).
  (S)-3-Hydroxybutanoyl-CoA <=> Acetoacetyl-CoA. (S)-3-Hydroxybutanoyl-CoA + NAD+ <=> Acetoacetyl-CoA + NADH + H+ (R01975, EC 1.1.1.35). Catalysed by 3-hydroxyacyl-CoA dehydrogenase: DNO_1136.
  Pyruvate <=> Phosphoenolpyruvate. ATP + Pyruvate + H2O <=> AMP + Phosphoenolpyruvate + Orthophosphate (R00199, EC 2.7.9.2). Catalysed by pyruvate, water dikinase: ppsA (DNO_0630).
  Succinate <=> Succinyl-CoA. ATP + Succinate + CoA <=> ADP + Orthophosphate + Succinyl-CoA (R00405, EC 6.2.1.5). Catalysed by succinyl-CoA synthetase alpha subunit: sucD (DNO_1313); succinyl-CoA synthetase beta subunit: suC (DNO_1312).
  Glycine <=> L-Serine. 5,10-Methylenetetrahydrofolate + Glycine + H2O <=> Tetrahydrofolate + L-Serine (R00945, EC 2.1.2.1). Catalysed by glycine hydroxymethyltransferase: glyA (DNO_0476).
  Hydroxypyruvate <=> D-Glycerate. D-Glycerate + NAD+ <=> Hydroxypyruvate + NADH + H+ (R01388, EC 1.1.1.29). Catalysed by glycerate dehydrogenase: DNO_0848.
  2-Phospho-D-glycerate <=> Phosphoenolpyruvate. 2-Phospho-D-glycerate <=> Phosphoenolpyruvate + H2O (R00658, EC 4.2.1.11). Catalysed by enolase 1/2/3: eno (DNO_0362).
  10-Formyltetrahydrofolate <=> 5,10-Methenyltetrahydrofolate. 5,10-Methenyltetrahydrofolate + H2O <=> 10-Formyltetrahydrofolate + H+ (R01655, EC 3.5.4.9). Catalysed by methylenetetrahydrofolate dehydrogenase (NADP+) / methenyltetrahydrofolate cyclohydrolase: folD (DNO_1298).
  5,10-Methenyltetrahydrofolate <=> 5,10-Methylenetetrahydrofolate. 5,10-Methylenetetrahydrofolate + NADP+ <=> 5,10-Methenyltetrahydrofolate + NADPH (R01220, EC 1.5.1.5). Catalysed by methylenetetrahydrofolate dehydrogenase (NADP+) / methenyltetrahydrofolate cyclohydrolase: folD.
  5,10-Methylenetetrahydrofolate <=> 5-Methyltetrahydrofolate. 5-Methyltetrahydrofolate + NAD+ <=> 5,10-Methylenetetrahydrofolate + NADH + H+ (R07168, EC 1.5.1.54). Catalysed by methylenetetrahydrofolate reductase (NADH): metF (DNO_0863), DNO_1022.
  L-Aspartate <=> 4-Phospho-L-aspartate. ATP + L-Aspartate <=> ADP + 4-Phospho-L-aspartate (R00480, EC 2.7.2.4). Catalysed by aspartate kinase: DNO_0285.
  4-Phospho-L-aspartate <=> L-Aspartate 4-semialdehyde. L-Aspartate 4-semialdehyde + Orthophosphate + NADP+ <=> 4-Phospho-L-aspartate + NADPH + H+ (R02291, EC 1.2.1.11). Catalysed by aspartate-semialdehyde dehydrogenase: asd (DNO_1053).
  (S)-Malate <=> Pyruvate + CO2. (S)-Malate + NADP+ <=> Pyruvate + CO2 + NADPH + H+ (R00216, EC 1.1.1.40). Catalysed by malate dehydrogenase (oxaloacetate-decarboxylating)(NADP+): maeB (DNO_0020).
  2-Oxo-2,3-dihydrofuran-5-acetate <=> 3-Oxoadipate. 2-Oxo-2,3-dihydrofuran-5-acetate + H2O <=> 3-Oxoadipate (R02991, EC 3.1.1.24). Catalysed by 3-oxoadipate enol-lactonase: DNO_0582.
  Glycolate <=> Glyoxylate. Glycolate + NAD+ <=> Glyoxylate + NADH + H+ (R00717, EC 1.1.1.29). Catalysed by glycerate dehydrogenase: DNO_0848.
  Pyruvate <=> Phosphoenolpyruvate. ATP + Pyruvate <=> ADP + Phosphoenolpyruvate (R00200, EC 2.7.1.40). Catalysed by pyruvate kinase: pyk (DNO_1200).
  Pyruvate <=> Acetyl-CoA. Pyruvate + CoA + NAD+ <=> Acetyl-CoA + CO2 + NADH + H+ (R00209, EC 1.2.1.104). Catalysed by pyruvate dehydrogenase E1 component: aceE (DNO_0544); dihydrolipoyl dehydrogenase: lpdA (DNO_1100); pyruvate dehydrogenase E2 component (dihydrolipoyllysine-residue acetyltransferase): aceF (DNO_0545).
  Pyruvate <=> Acetyl-CoA. Acetyl-CoA + Formate <=> CoA + Pyruvate (R00212, EC 2.3.1.54). Catalysed by formate C-acetyltransferase: pflB (DNO_1334).
  2-Oxoglutarate <=> Succinyl-CoA. 2-Oxoglutarate + CoA + NAD+ <=> Succinyl-CoA + CO2 + NADH + H+ (R08549, EC 1.2.1.105). Catalysed by 2-oxoglutarate dehydrogenase E1 component: sucA (DNO_0329); dihydrolipoyl dehydrogenase: lpdA; 2-oxoglutarate dehydrogenase E2 component (dihydrolipoamide succinyltransferase): sucB (DNO_0331).
  L-Glutamate <=> L-Glutamyl-tRNA(Glu). tRNA(Glu) + L-Glutamate + ATP <=> L-Glutamyl-tRNA(Glu) + Diphosphate + AMP (R05578, EC 6.1.1.17). Catalysed by glutamyl-tRNA synthetase: gltX (DNO_0734).
  L-Glutamyl-tRNA(Glu) <=> (S)-4-Amino-5-oxopentanoate. L-Glutamyl-tRNA(Glu) + NADPH + H+ <=> (S)-4-Amino-5-oxopentanoate + tRNA(Glu) + NADP+ (R04109, EC 1.2.1.70). Catalysed by glutamyl-tRNA reductase: hemA (DNO_0069).
  (S)-4-Amino-5-oxopentanoate <=> 5-Aminolevulinate. 5-Aminolevulinate <=> (S)-4-Amino-5-oxopentanoate (R02272, EC 5.4.3.8). Catalysed by glutamate-1-semialdehyde 2,1-aminomutase: hemL (DNO_1024).
  5-Aminolevulinate <=> Porphobilinogen. 2 5-Aminolevulinate <=> Porphobilinogen + 2 H2O (R00036, EC 4.2.1.24). Catalysed by porphobilinogen synthase: hemB (DNO_0510).
  Porphobilinogen <=> Hydroxymethylbilane. 4 Porphobilinogen + H2O <=> Hydroxymethylbilane + 4 Ammonia (R00084, EC 2.5.1.61). Catalysed by hydroxymethylbilane synthase: hemC (DNO_0299).
  Hydroxymethylbilane <=> Uroporphyrinogen III. Hydroxymethylbilane <=> Uroporphyrinogen III + H2O (R03165, EC 4.2.1.75). Catalysed by uroporphyrinogen-III synthase: hemD (DNO_0298).
  D-Ribose 5-phosphate <=> 5-Phospho-alpha-D-ribose 1-diphosphate. ATP + D-Ribose 5-phosphate <=> AMP + 5-Phospho-alpha-D-ribose 1-diphosphate (R01049, EC 2.7.6.1). Catalysed by ribose-phosphate pyrophosphokinase: prsA (DNO_0065).
  L-Serine <=> 5,10-Methylenetetrahydromethanopterin. L-Serine + 5,6,7,8-Tetrahydromethanopterin <=> 5,10-Methylenetetrahydromethanopterin + Glycine + H2O (R09099, EC 2.1.2.1). Catalysed by glycine hydroxymethyltransferase: glyA.
  2-Phospho-D-glycerate <=> 3-Phospho-D-glycerate (R01518, EC 5.4.2.11). Catalysed by 2,3-bisphosphoglycerate-dependent phosphoglycerate mutase: DNO_0706.
  alpha-D-Glucose 6-phosphate <=> beta-D-Fructose 6-phosphate (R02740, EC 5.3.1.9). Catalysed by glucose-6-phosphate isomerase: pgi.
  L-Aspartate 4-semialdehyde <=> (2S,4S)-4-Hydroxy-2,3,4,5-tetrahydrodipicolinate. L-Aspartate 4-semialdehyde + Pyruvate <=> (2S,4S)-4-Hydroxy-2,3,4,5-tetrahydrodipicolinate + H2O (R10147, EC 4.3.3.7). Catalysed by 4-hydroxy-tetrahydrodipicolinate synthase: dapA (DNO_1114).
  3-Hydroxypimeloyl-CoA <=> 3-Oxopimeloyl-CoA. 3-Hydroxypimeloyl-CoA + NAD+ <=> 3-Oxopimeloyl-CoA + NADH + H+ (R05305, EC 1.1.1.35). Catalysed by 3-hydroxyacyl-CoA dehydrogenase: DNO_1136.
  3'-Phosphoadenylyl sulfate <=> Adenylyl sulfate. 3'-Phosphoadenylyl sulfate + H2O <=> Adenylyl sulfate + Orthophosphate (R00508, EC 3.1.3.7). Catalysed by 3'(2'), 5'-bisphosphate nucleotidase: cysQ (DNO_1011).
  Carbamoyl phosphate <=> Ammonia + CO2. ATP + Ammonia + HCO3- <=> ADP + Carbamoyl phosphate + H2O (R00150, EC 2.7.2.2). Catalysed by carbamate kinase: arcC (DNO_1073).
  D-Glucose 1-phosphate <=> UDP-glucose. UTP + D-Glucose 1-phosphate <=> Diphosphate + UDP-glucose (R00289, EC 2.7.7.9). Catalysed by UTP--glucose-1-phosphate uridylyltransferase: galU (DNO_0327).
  O-Phospho-L-serine <=> L-Serine. O-Phospho-L-serine + H2O <=> L-Serine + Orthophosphate (R00582, EC 3.1.3.3). Catalysed by phosphoserine phosphatase: DNO_1015.
  D-Fructose 1-phosphate <=> Glycerone phosphate. D-Fructose 1-phosphate <=> Glycerone phosphate + D-Glyceraldehyde (R02568, EC 4.1.2.13). Catalysed by fructose-bisphosphate aldolase, class II: fba.
  Pyridoxamine <=> Pyridoxal. Pyridoxamine + H2O + Oxygen <=> Pyridoxal + Ammonia + Hydrogen peroxide (R01710, EC 1.4.3.5). Catalysed by pyridoxamine 5'-phosphate oxidase: pdxH (DNO_1023).
  Pyridoxine <=> Pyridoxal. Pyridoxine + Oxygen <=> Pyridoxal + Hydrogen peroxide (R01711, EC 1.4.3.5). Catalysed by pyridoxamine 5'-phosphate oxidase: pdxH.
  LL-2,6-Diaminoheptanedioate <=> meso-2,6-Diaminoheptanedioate (R02735, EC 5.1.1.7). Catalysed by diaminopimelate epimerase: dapF (DNO_0042).
  D-Fructose <=> D-Fructose 1-phosphate. Protein N(pi)-phospho-L-histidine + D-Fructose <=> Protein histidine + D-Fructose 1-phosphate (R03232, EC 2.7.1.202). Catalysed by fructose PTS system EIIBC or EIIC component: DNO_0610.
  O-Phospho-L-serine <=> 3-Phosphonooxypyruvate. O-Phospho-L-serine + 2-Oxoglutarate <=> 3-Phosphonooxypyruvate + L-Glutamate (R04173, EC 2.6.1.52). Catalysed by phosphoserine aminotransferase: DNO_0670.
  2,3,4,5-Tetrahydrodipicolinate <=> (2S,4S)-4-Hydroxy-2,3,4,5-tetrahydrodipicolinate. 2,3,4,5-Tetrahydrodipicolinate + NAD+ + H2O <=> (2S,4S)-4-Hydroxy-2,3,4,5-tetrahydrodipicolinate + NADH + H+ (R04198, EC 1.17.1.8). Catalysed by 4-hydroxy-tetrahydrodipicolinate reductase: dapB (DNO_0561).
  2,3,4,5-Tetrahydrodipicolinate <=> (2S,4S)-4-Hydroxy-2,3,4,5-tetrahydrodipicolinate. 2,3,4,5-Tetrahydrodipicolinate + NADP+ + H2O <=> (2S,4S)-4-Hydroxy-2,3,4,5-tetrahydrodipicolinate + NADPH + H+ (R04199, EC 1.17.1.8). Catalysed by 4-hydroxy-tetrahydrodipicolinate reductase: dapB.
  2,3,4,5-Tetrahydrodipicolinate <=> N-Succinyl-2-L-amino-6-oxoheptanedioate. Succinyl-CoA + 2,3,4,5-Tetrahydrodipicolinate + H2O <=> CoA + N-Succinyl-2-L-amino-6-oxoheptanedioate (R04365, EC 2.3.1.117). Catalysed by 2,3,4,5-tetrahydropyridine-2,6-dicarboxylate N-succinyltransferase: dapD (DNO_0817).

Name of this pathway: Microbial metabolism in diverse environments - Dichelobacter nodosus
KEGG pathway dno01120
Class: Pathway map

Modules complete in this genome
  Pentose phosphate pathway, oxidative phase, glucose-6P => ribulose-5P (M00006)
  Phosphate acetyltransferase-acetate kinase pathway, acetyl-CoA => acetate (M00579)
